Fatty acid elongation in Streptococcus suis (strain P1/7)
Subsystem of Path2Models BMID000000141816, a genome-scale metabolic model of Streptococcus suis (strain P1/7). It holds 2 reactions and 2 genes.
The model assigns no subsystems; reactions are grouped by the KEGG pathway of their KEGG reaction, so a group may be only a fragment of its pathway. Arrows are two-way because the pipeline did not curate directions.

1. butanoyl-CoA:acetyl-CoA C-butanoyltransferase (MNXR343_i), EC 2.3.1.155, 2.3.1.16, 2.3.1.9
   CoA + 3-oxohexanoyl-CoA <-> acetyl-CoA(4-) + butanoyl-CoA  (intracellular)
   Genes: SSU1452
   KEGG R01177

2. (S)-Hydroxydecanoyl-CoA hydro-lyase (MNXR1868_i), EC 4.2.1.17, 4.2.1.74
   H2O + trans-dec-2-enoyl-CoA <-> (S)-3-hydroxydecanoyl-CoA  (intracellular)
   Genes: MetaCyc_GJDS_1659_MONOMER
   KEGG R04744

Genes: SSU1452, MetaCyc_GJDS_1659_MONOMER